NAD Metabolism in Eggerthella lenta
Subsystem of Eggerthella lenta DSM 11767 (maitevs/proyecto_redes), a genome-scale metabolic model of Eggerthella lenta. It holds 4 reactions and 6 genes.
The model file names no subsystems; reactions are grouped by the subsystem or pathway that their identifiers have in BiGG, VMH, KEGG or MetaCyc, so a group may be only a fragment of its pathway.

1. NMN phosphatase
   ADP + H+ + NMN -> ATP-energy + N-Ribosylnicotinamide  (cytosol)
   Genes: Eggerthella_lenta_DSM11767_CDS_1445 or Eggerthella_lenta_DSM11767_CDS_1445_CDS

2. Purine-Nucleoside Phosphorylase, EC 2.4.2, 2.4.2.1
   phosphate + N-Ribosylnicotinamide <-> H+ + Nicotinamide + Alpha-D-ribose 1-phosphate  (cytosol)
   Genes: Eggerthella_lenta_DSM11767_CDS_3340_CDS or Eggerthella_lenta_DSM11767_CDS_3340

3. Nucleotide phosphatase, EC 2.4.2.1
   H+ + Nicotinate + Alpha-D-ribose 1-phosphate <-> Nicotinate-D-ribonucleoside + phosphate  (cytosol)
   Genes: Eggerthella_lenta_DSM11767_CDS_3340_CDS or Eggerthella_lenta_DSM11767_CDS_3340

4. Nicotinate D-Ribonucleotide Phosphohydrolase, EC 3.1.3.-, 3.1.3.5
   H2O + Nicotinate-D-ribonucleotide -> Nicotinate-D-ribonucleoside + phosphate  (cytosol)
   Genes: Eggerthella_lenta_DSM11767_CDS_3101_CDS or Eggerthella_lenta_DSM11767_CDS_3101

Genes: Eggerthella_lenta_DSM11767_CDS_3340_CDS, Eggerthella_lenta_DSM11767_CDS_3340, Eggerthella_lenta_DSM11767_CDS_1445, Eggerthella_lenta_DSM11767_CDS_1445_CDS, Eggerthella_lenta_DSM11767_CDS_3101_CDS, Eggerthella_lenta_DSM11767_CDS_3101